A KEGG organism pathway
Organism: Conchiformibius steedae (Prokaryotes > Bacteria > Betaproteobacteria > Conchiformibius)
Derived from the reference map by orthology, which does not show that the pathway is active here.
Only part of this genome's gene assignments is listed here.

[Reaction sequence 1]
1. beta-D-Glucose 6-phosphate => D-Glucono-1,5-lactone 6-phosphate. beta-D-Glucose 6-phosphate + NADP+ <=> D-Glucono-1,5-lactone 6-phosphate + NADPH + H+ (R02736, EC 1.1.1.363, 1.1.1.49). Catalysed by glucose-6-phosphate 1-dehydrogenase: zwf (H3L98_00720). Alternatively: beta-D-Glucose 6-phosphate + NAD+ <=> D-Glucono-1,5-lactone 6-phosphate + NADH + H+ (R10907, EC 1.1.1.363). Catalysed by glucose-6-phosphate 1-dehydrogenase: zwf.
2. D-Glucono-1,5-lactone 6-phosphate => 6-Phospho-D-gluconate. D-Glucono-1,5-lactone 6-phosphate + H2O <=> 6-Phospho-D-gluconate (R02035, EC 3.1.1.31). Catalysed by 6-phosphogluconolactonase: pgl (H3L98_01120).
3. 6-Phospho-D-gluconate => D-Ribulose 5-phosphate. 6-Phospho-D-gluconate + NADP+ <=> D-Ribulose 5-phosphate + CO2 + NADPH + H+ (R01528, EC 1.1.1.44). Catalysed by 6-phosphogluconate dehydrogenase: gnd (H3L98_02415). Alternatively: 6-Phospho-D-gluconate + NAD+ <=> D-Ribulose 5-phosphate + CO2 + NADH + H+ (R10221, EC 1.1.1.343). Catalysed by 6-phosphogluconate dehydrogenase: gnd.
4. D-Ribulose 5-phosphate <=> D-Xylulose 5-phosphate (R01529, EC 5.1.3.1). Catalysed by ribulose-phosphate 3-epimerase: rpe (H3L98_09040).
5. From the product of step 3: D-Ribulose 5-phosphate <=> D-Ribose 5-phosphate. D-Ribose 5-phosphate <=> D-Ribulose 5-phosphate (R01056, EC 5.3.1.6). Catalysed by ribose 5-phosphate isomerase A: rpiA (H3L98_03350).
6. D-Ribose 5-phosphate + D-Xylulose 5-phosphate <=> Sedoheptulose 7-phosphate + D-Glyceraldehyde 3-phosphate. Sedoheptulose 7-phosphate + D-Glyceraldehyde 3-phosphate <=> D-Ribose 5-phosphate + D-Xylulose 5-phosphate (R01641, EC 2.2.1.1). Catalysed by transketolase: tkt (H3L98_08735).
7. Sedoheptulose 7-phosphate + D-Glyceraldehyde 3-phosphate <=> D-Erythrose 4-phosphate + D-Fructose 6-phosphate (R08575, EC 2.2.1.2). Catalysed by transaldolase: tal (H3L98_06590).
8. D-Erythrose 4-phosphate + D-Xylulose 5-phosphate <=> D-Fructose 6-phosphate + D-Glyceraldehyde 3-phosphate. D-Fructose 6-phosphate + D-Glyceraldehyde 3-phosphate <=> D-Erythrose 4-phosphate + D-Xylulose 5-phosphate (R01067, EC 2.2.1.1). Catalysed by transketolase: tkt.
9. D-Fructose 6-phosphate <=> alpha-D-Glucose 6-phosphate. alpha-D-Glucose 6-phosphate <=> D-Fructose 6-phosphate (R13199, EC 5.3.1.9). Catalysed by glucose-6-phosphate isomerase: pgi (H3L98_01090).
10. alpha-D-Glucose 6-phosphate <=> beta-D-Glucose 6-phosphate (R02739, EC 5.3.1.9). Catalysed by glucose-6-phosphate isomerase: pgi.

[Reaction sequence 2]
1. Acetyl-CoA + Oxaloacetate <=> Citrate. Citrate + CoA <=> Acetyl-CoA + H2O + Oxaloacetate (R00351, EC 2.3.3.1, 2.3.3.5). Catalysed by citrate synthase: gltA (H3L98_08200); 2-methylcitrate synthase: prpC (H3L98_07420).
2. Citrate => Isocitrate. Citrate <=> cis-Aconitate + H2O (R01325, EC 4.2.1.3). Catalysed by aconitate hydratase 2 / 2-methylisocitrate dehydratase: acnB (H3L98_07725). Then: Isocitrate <=> cis-Aconitate + H2O (R01900, EC 4.2.1.3). Catalysed by aconitate hydratase 2 / 2-methylisocitrate dehydratase: acnB. Alternatively: Citrate <=> Isocitrate (R01324, EC 4.2.1.3). Catalysed by aconitate hydratase 2 / 2-methylisocitrate dehydratase: acnB.
3. Isocitrate => 2-Oxoglutarate. Isocitrate + NADP+ <=> Oxalosuccinate + NADPH + H+ (R01899, EC 1.1.1.42). Catalysed by isocitrate dehydrogenase: icd (H3L98_06085). Then: Oxalosuccinate <=> 2-Oxoglutarate + CO2 (R00268, EC 1.1.1.42). Catalysed by isocitrate dehydrogenase: icd. Alternatively: Isocitrate + NADP+ <=> 2-Oxoglutarate + CO2 + NADPH + H+ (R00267, EC 1.1.1.42). Catalysed by isocitrate dehydrogenase: icd.
4. 2-Oxoglutarate + Enzyme N6-(lipoyl)lysine => [Dihydrolipoyllysine-residue succinyltransferase] S-succinyldihydrolipoyllysine. 2-Oxoglutarate + Thiamin diphosphate <=> 3-Carboxy-1-hydroxypropyl-ThPP + CO2 (R00621, EC 1.2.4.2). Catalysed by 2-oxoglutarate dehydrogenase E1 component: H3L98_08195. Then: 3-Carboxy-1-hydroxypropyl-ThPP + Enzyme N6-(lipoyl)lysine <=> [Dihydrolipoyllysine-residue succinyltransferase] S-succinyldihydrolipoyllysine + Thiamin diphosphate (R03316, EC 1.2.4.2). Catalysed by 2-oxoglutarate dehydrogenase E1 component: H3L98_08195. Alternatively: 2-Oxoglutarate + Enzyme N6-(lipoyl)lysine <=> [Dihydrolipoyllysine-residue succinyltransferase] S-succinyldihydrolipoyllysine + CO2 (R01700, EC 1.2.4.2). Catalysed by 2-oxoglutarate dehydrogenase E1 component: H3L98_08195.
5. [Dihydrolipoyllysine-residue succinyltransferase] S-succinyldihydrolipoyllysine => Succinyl-CoA + Enzyme N6-(dihydrolipoyl)lysine. Succinyl-CoA + Enzyme N6-(dihydrolipoyl)lysine <=> CoA + [Dihydrolipoyllysine-residue succinyltransferase] S-succinyldihydrolipoyllysine (R02570, EC 2.3.1.61). Catalysed by 2-oxoglutarate dehydrogenase E2 component (dihydrolipoamide succinyltransferase): odhB (H3L98_08190).
6. Enzyme N6-(dihydrolipoyl)lysine => Enzyme N6-(lipoyl)lysine. Enzyme N6-(dihydrolipoyl)lysine + NAD+ <=> Enzyme N6-(lipoyl)lysine + NADH + H+ (R07618, EC 1.8.1.4). Catalysed by dihydrolipoyl dehydrogenase: lpdA (H3L98_00865), lpdA (H3L98_07540), H3L98_10075.
7. Succinyl-CoA <=> Succinate. Succinyl-CoA + Acetate <=> Acetyl-CoA + Succinate (R10343, EC 2.8.3.18). Catalysed by succinyl-CoA:acetate CoA-transferase: H3L98_03110.
8. Succinate <=> Fumarate. Quinone + Succinate <=> Hydroquinone + Fumarate (R02164, EC 1.3.5.1). Catalysed by succinate dehydrogenase flavoprotein subunit: sdhA (H3L98_08215); succinate dehydrogenase iron-sulfur subunit: H3L98_08210; succinate dehydrogenase cytochrome b subunit: sdhC (H3L98_08225); succinate dehydrogenase membrane anchor subunit: sdhD (H3L98_08220).
9. Fumarate <=> (S)-Malate. (S)-Malate <=> Fumarate + H2O (R01082, EC 4.2.1.2). Catalysed by fumarate hydratase, class I: H3L98_10615.
10. (S)-Malate <=> Oxaloacetate. (S)-Malate + NAD+ <=> Oxaloacetate + NADH + H+ (R00342, EC 1.1.1.37). Catalysed by malate dehydrogenase: H3L98_07085.

[Reaction sequence 3]
1. Glycerone phosphate <=> D-Glyceraldehyde 3-phosphate. D-Glyceraldehyde 3-phosphate <=> Glycerone phosphate (R01015, EC 5.3.1.1). Catalysed by triosephosphate isomerase (TIM): H3L98_10030.
2. D-Glyceraldehyde 3-phosphate <=> 3-Phospho-D-glyceroyl phosphate. D-Glyceraldehyde 3-phosphate + Orthophosphate + NAD+ <=> 3-Phospho-D-glyceroyl phosphate + NADH + H+ (R01061, EC 1.2.1.12). Catalysed by glyceraldehyde 3-phosphate dehydrogenase (phosphorylating): gap (H3L98_02255).
3. 3-Phospho-D-glyceroyl phosphate <=> 3-Phospho-D-glycerate. ATP + 3-Phospho-D-glycerate <=> ADP + 3-Phospho-D-glyceroyl phosphate (R01512, EC 2.7.2.3). Catalysed by phosphoglycerate kinase: H3L98_10655.
4. 3-Phospho-D-glycerate <=> 2-Phospho-D-glycerate. 2-Phospho-D-glycerate <=> 3-Phospho-D-glycerate (R01518, EC 5.4.2.11). Catalysed by 2,3-bisphosphoglycerate-dependent phosphoglycerate mutase: H3L98_03035.
5. 2-Phospho-D-glycerate <=> Phosphoenolpyruvate. 2-Phospho-D-glycerate <=> Phosphoenolpyruvate + H2O (R00658, EC 4.2.1.11). Catalysed by enolase 1/2/3: eno (H3L98_08585).
6. Phosphoenolpyruvate => Pyruvate. ATP + Pyruvate <=> ADP + Phosphoenolpyruvate (R00200, EC 2.7.1.40). Catalysed by pyruvate kinase: pyk (H3L98_09215).

[Reaction sequence 4]
1. Oxaloacetate + Propanoyl-CoA <=> 2-Methylcitrate. 2-Methylcitrate + CoA <=> Propanoyl-CoA + Oxaloacetate + H2O (R00931, EC 2.3.3.5). Catalysed by 2-methylcitrate synthase: prpC.
2. 2-Methylcitrate => 2-Methyl-trans-aconitate. 2-Methylcitrate <=> 2-Methyl-trans-aconitate + H2O (R11263, EC 4.2.1.117). Catalysed by 2-methylcitrate dehydratase (2-methyl-trans-aconitate forming): acnD (H3L98_07450).
3. 2-Methyl-trans-aconitate <=> (Z)-But-2-ene-1,2,3-tricarboxylate (R11264, EC 5.3.3.-). Catalysed by 2-methylaconitate isomerase: prpF (H3L98_07695).
4. (Z)-But-2-ene-1,2,3-tricarboxylate <=> (2S,3R)-3-Hydroxybutane-1,2,3-tricarboxylate. (2S,3R)-3-Hydroxybutane-1,2,3-tricarboxylate <=> (Z)-But-2-ene-1,2,3-tricarboxylate + H2O (R04425, EC 4.2.1.99). Catalysed by aconitate hydratase 2 / 2-methylisocitrate dehydratase: acnB.
5. (2S,3R)-3-Hydroxybutane-1,2,3-tricarboxylate <=> Succinate. (2S,3R)-3-Hydroxybutane-1,2,3-tricarboxylate <=> Pyruvate + Succinate (R00409, EC 4.1.3.30). Catalysed by isocitrate/methylisocitrate lyase: H3L98_08845; methylisocitrate lyase: prpB (H3L98_07405).
6. Succinate <=> Fumarate. Reaction R02164 (sdhA, H3L98_08210, sdhC, sdhD), as in step 8 of reaction sequence 2.
7. Fumarate <=> (S)-Malate. Reaction R01082 (H3L98_10615), as in step 9 of reaction sequence 2.
8. (S)-Malate <=> Oxaloacetate. Reaction R00342 (H3L98_07085), as in step 10 of reaction sequence 2.

[Reaction sequence 5]
1. Acetyl-CoA + Oxaloacetate <=> Citrate. Reaction R00351 (gltA, prpC), as in step 1 of reaction sequence 2.
2. Citrate => cis-Aconitate. Reaction R01325 (acnB), as in step 2 of reaction sequence 2.
3. cis-Aconitate => Isocitrate. Reaction R01900 (acnB), as in step 2 of reaction sequence 2.
4. Isocitrate => Glyoxylate. Isocitrate <=> Succinate + Glyoxylate (R00479, EC 4.1.3.1). Catalysed by isocitrate/methylisocitrate lyase: H3L98_08845.
5. Acetyl-CoA + Glyoxylate <=> (S)-Malate. (S)-Malate + CoA <=> Acetyl-CoA + H2O + Glyoxylate (R00472, EC 2.3.3.9). Catalysed by malate synthase: H3L98_08850.
6. (S)-Malate <=> Oxaloacetate. Reaction R00342 (H3L98_07085), as in step 10 of reaction sequence 2.

[Reaction sequence 6]
1. beta-D-Glucose 6-phosphate => D-Glucono-1,5-lactone 6-phosphate. Reaction R02736 (zwf), as in step 1 of reaction sequence 1.
2. D-Glucono-1,5-lactone 6-phosphate => 6-Phospho-D-gluconate. Reaction R02035 (pgl), as in step 2 of reaction sequence 1.
3. 6-Phospho-D-gluconate => 2-Dehydro-3-deoxy-6-phospho-D-gluconate. 6-Phospho-D-gluconate <=> 2-Dehydro-3-deoxy-6-phospho-D-gluconate + H2O (R02036, EC 4.2.1.12). Catalysed by phosphogluconate dehydratase: edd (H3L98_00755).
4. 2-Dehydro-3-deoxy-6-phospho-D-gluconate <=> D-Glyceraldehyde 3-phosphate + Pyruvate (R05605, EC 4.1.2.14). Catalysed by 2-dehydro-3-deoxyphosphogluconate aldolase / (4S)-4-hydroxy-2-oxoglutarate aldolase: eda (H3L98_00745).

[Reaction sequence 7]
1. Glycine + Lipoylprotein <=> [Protein]-S8-aminomethyldihydrolipoyllysine + CO2 (R03425, EC 1.4.4.2). Catalysed by glycine cleavage system P protein (glycine dehydrogenase): gcvP (H3L98_02690).
2. [Protein]-S8-aminomethyldihydrolipoyllysine + Tetrahydrofolate <=> Dihydrolipoylprotein + 5,10-Methylenetetrahydrofolate + Ammonia (R04125, EC 2.1.2.10). Catalysed by glycine cleavage system T protein (aminomethyltransferase): gcvT (H3L98_02155).
3. Dihydrolipoylprotein => Lipoylprotein. Dihydrolipoylprotein + NAD+ <=> Lipoylprotein + NADH + H+ (R03815, EC 1.8.1.4). Catalysed by dihydrolipoyl dehydrogenase: lpdA, H3L98_10075.
4. From the substrate of step 2: Glycine + Tetrahydrofolate => Ammonia + 5,10-Methylenetetrahydrofolate. Glycine + Tetrahydrofolate + NAD+ <=> 5,10-Methylenetetrahydrofolate + Ammonia + CO2 + NADH + H+ (R01221, EC 1.4.1.27). Catalysed by glycine cleavage system P protein (glycine dehydrogenase): gcvP; dihydrolipoyl dehydrogenase: lpdA, H3L98_10075; glycine cleavage system T protein (aminomethyltransferase): gcvT; glycine cleavage system H protein: gcvH (H3L98_02975).

[Reaction sequence 8]
1. L-Serine => O-Acetyl-L-serine. L-Serine + Acetyl-CoA <=> O-Acetyl-L-serine + CoA (R00586, EC 2.3.1.30). Catalysed by serine O-acetyltransferase: cysE (H3L98_05935).
2. O-Acetyl-L-serine + Hydrogen sulfide => L-Cysteine. O-Acetyl-L-serine + Hydrogen sulfide <=> L-Cysteine + Acetate (R00897, EC 2.5.1.47). Catalysed by cysteine synthase: cysK (H3L98_07240).

[Reaction sequence 9]
1. Acetyl-CoA <=> Acetyl phosphate. Acetyl-CoA + Orthophosphate <=> CoA + Acetyl phosphate (R00230, EC 2.3.1.8). Catalysed by phosphate acetyltransferase: pta (H3L98_07610).
2. Acetyl phosphate <=> Acetate. ATP + Acetate <=> ADP + Acetyl phosphate (R00315, EC 2.7.2.1). Catalysed by acetate kinase: H3L98_07260.

[Reaction sequence 10 (genes listed for only part of it)]
1. CO2 + D-Ribulose 1,5-bisphosphate => 3-Phospho-D-glycerate. Reaction R00024.
2. 3-Phospho-D-glycerate <=> 3-Phospho-D-glyceroyl phosphate. Reaction R01512 (H3L98_10655), as in step 3 of reaction sequence 3.
3. 3-Phospho-D-glyceroyl phosphate <=> D-Glyceraldehyde 3-phosphate. Reaction R01061 (gap), as in step 2 of reaction sequence 3.
4. D-Glyceraldehyde 3-phosphate <=> Glycerone phosphate. Reaction R01015 (H3L98_10030), as in step 1 of reaction sequence 3.
5. D-Glyceraldehyde 3-phosphate + Glycerone phosphate <=> D-Fructose 1,6-bisphosphate. D-Fructose 1,6-bisphosphate <=> Glycerone phosphate + D-Glyceraldehyde 3-phosphate (R01068, EC 4.1.2.13). Catalysed by fructose-bisphosphate aldolase, class II: H3L98_09625.
6. D-Fructose 1,6-bisphosphate => D-Fructose 6-phosphate. D-Fructose 1,6-bisphosphate + H2O <=> D-Fructose 6-phosphate + Orthophosphate (R00762, EC 3.1.3.11). Catalysed by fructose-1,6-bisphosphatase I: H3L98_05495.
7. D-Fructose 6-phosphate + D-Glyceraldehyde 3-phosphate <=> D-Erythrose 4-phosphate + D-Xylulose 5-phosphate. Reaction R01067 (tkt), as in step 8 of reaction sequence 1.
8. D-Erythrose 4-phosphate + Glycerone phosphate => Sedoheptulose 1,7-bisphosphate. Sedoheptulose 1,7-bisphosphate <=> Glycerone phosphate + D-Erythrose 4-phosphate (R01829, EC 4.1.2.13). Catalysed by fructose-bisphosphate aldolase, class II: H3L98_09625.
9. From the product of step 7: D-Erythrose 4-phosphate + D-Fructose 6-phosphate <=> Sedoheptulose 7-phosphate + D-Glyceraldehyde 3-phosphate. Reaction R08575 (tal), as in step 7 of reaction sequence 1.
10. From the product of step 8: Sedoheptulose 1,7-bisphosphate => Sedoheptulose 7-phosphate. Reaction R01845.
11. Sedoheptulose 7-phosphate + D-Glyceraldehyde 3-phosphate <=> D-Ribose 5-phosphate + D-Xylulose 5-phosphate. Reaction R01641 (tkt), as in step 6 of reaction sequence 1.
12. D-Ribose 5-phosphate <=> D-Ribulose 5-phosphate. Reaction R01056 (rpiA), as in step 5 of reaction sequence 1.
13. From the product of step 11: D-Xylulose 5-phosphate <=> D-Ribulose 5-phosphate. Reaction R01529 (rpe), as in step 4 of reaction sequence 1.
14. D-Ribulose 5-phosphate => D-Ribulose 1,5-bisphosphate. Reaction R01523.

[Reaction sequence 11 (genes listed for only part of it)]
1. 3-Phospho-D-glycerate => 3-Phosphonooxypyruvate. Reaction R01513.
2. 3-Phosphonooxypyruvate => O-Phospho-L-serine. O-Phospho-L-serine + 2-Oxoglutarate <=> 3-Phosphonooxypyruvate + L-Glutamate (R04173, EC 2.6.1.52). Catalysed by phosphoserine aminotransferase: serC (H3L98_04175).
3. O-Phospho-L-serine => L-Serine. O-Phospho-L-serine + H2O <=> L-Serine + Orthophosphate (R00582, EC 3.1.3.3). Catalysed by phosphoserine phosphatase: serB (H3L98_05700).

[Further reactions]
* Acetyl-CoA => Malonyl-CoA. ATP + Acetyl-CoA + HCO3- <=> ADP + Orthophosphate + Malonyl-CoA (R00742, EC 6.4.1.2). Catalysed by acetyl-CoA carboxylase, biotin carboxylase subunit: accC (H3L98_05765); acetyl-CoA carboxylase carboxyl transferase subunit alpha: H3L98_09030; acetyl-CoA carboxylase carboxyl transferase subunit beta: H3L98_08930.
* Pyruvate => Phosphoenolpyruvate. ATP + Pyruvate + H2O <=> AMP + Phosphoenolpyruvate + Orthophosphate (R00199, EC 2.7.9.2). Catalysed by pyruvate, water dikinase: ppsA (H3L98_05695).
* alpha-D-Glucose => alpha-D-Glucose 6-phosphate. ATP + alpha-D-Glucose <=> ADP + alpha-D-Glucose 6-phosphate (R01786, EC 2.7.1.2). Catalysed by glucokinase: H3L98_01115.
* Hydrogen peroxide => Oxygen. 2 Hydrogen peroxide <=> Oxygen + 2 H2O (R00009, EC 1.11.1.6). Catalysed by catalase: H3L98_03055.
* Glycine => L-Serine. 5,10-Methylenetetrahydrofolate + Glycine + H2O <=> Tetrahydrofolate + L-Serine (R00945, EC 2.1.2.1). Catalysed by glycine hydroxymethyltransferase: H3L98_02530.
* Hydroxypyruvate => D-Glycerate. D-Glycerate + NAD+ <=> Hydroxypyruvate + NADH + H+ (R01388, EC 1.1.1.29). Catalysed by glycerate dehydrogenase: H3L98_10115.
* Formate + Tetrahydrofolate => 10-Formyltetrahydrofolate. Tetrahydrofolate + Formate + ATP <=> ADP + Orthophosphate + 10-Formyltetrahydrofolate (R00943, EC 6.3.4.3). Catalysed by formate--tetrahydrofolate ligase: H3L98_09950.
* 10-Formyltetrahydrofolate => 5,10-Methenyltetrahydrofolate. 5,10-Methenyltetrahydrofolate + H2O <=> 10-Formyltetrahydrofolate + H+ (R01655, EC 3.5.4.9). Catalysed by methylenetetrahydrofolate dehydrogenase (NADP+) / methenyltetrahydrofolate cyclohydrolase: folD (H3L98_08510).
* 5,10-Methenyltetrahydrofolate => 5,10-Methylenetetrahydrofolate. 5,10-Methylenetetrahydrofolate + NADP+ <=> 5,10-Methenyltetrahydrofolate + NADPH (R01220, EC 1.5.1.5). Catalysed by methylenetetrahydrofolate dehydrogenase (NADP+) / methenyltetrahydrofolate cyclohydrolase: folD.
* 5,10-Methylenetetrahydrofolate => 5-Methyltetrahydrofolate. 5-Methyltetrahydrofolate + NAD+ <=> 5,10-Methylenetetrahydrofolate + NADH + H+ (R07168, EC 1.5.1.54). Catalysed by methylenetetrahydrofolate reductase (NADH): metF (H3L98_08340).
* (S)-Malate <=> Pyruvate + CO2. (S)-Malate + NADP+ <=> Pyruvate + CO2 + NADPH + H+ (R00216, EC 1.1.1.40). Catalysed by malate dehydrogenase (oxaloacetate-decarboxylating)(NADP+): H3L98_06625.
* D-Ribose 5-phosphate <=> 5-Phospho-alpha-D-ribose 1-diphosphate. ATP + D-Ribose 5-phosphate <=> AMP + 5-Phospho-alpha-D-ribose 1-diphosphate (R01049, EC 2.7.6.1). Catalysed by ribose-phosphate pyrophosphokinase: H3L98_04775.
* Pyruvate => Acetyl-CoA. Pyruvate + CoA + NAD+ <=> Acetyl-CoA + CO2 + NADH + H+ (R00209, EC 1.2.1.104). Catalysed by pyruvate dehydrogenase E1 component: aceE (H3L98_06510); dihydrolipoyl dehydrogenase: lpdA, H3L98_10075; pyruvate dehydrogenase E2 component (dihydrolipoyllysine-residue acetyltransferase): aceF (H3L98_06500).
* 2-Oxoglutarate => Succinyl-CoA. 2-Oxoglutarate + CoA + NAD+ <=> Succinyl-CoA + CO2 + NADH + H+ (R08549, EC 1.2.1.105). Catalysed by 2-oxoglutarate dehydrogenase E1 component: H3L98_08195; dihydrolipoyl dehydrogenase: lpdA, H3L98_10075; 2-oxoglutarate dehydrogenase E2 component (dihydrolipoamide succinyltransferase): odhB.
* alpha-D-Glucose 6-phosphate <=> beta-D-Fructose 6-phosphate (R02740, EC 5.3.1.9). Catalysed by glucose-6-phosphate isomerase: pgi.
* L-Serine => Ammonia + Pyruvate. L-Serine <=> Pyruvate + Ammonia (R00220, EC 4.3.1.17, 4.3.1.19). Catalysed by L-serine dehydratase: H3L98_01165; threonine dehydratase: ilvA (H3L98_08125).

The pathway described above: Carbon metabolism - Conchiformibius steedae
KEGG pathway cste01200
Class: Pathway map

[Modules complete in this genome]
* Cysteine biosynthesis, serine => cysteine (M00021)
* Citrate cycle, first carbon oxidation, oxaloacetate => 2-oxoglutarate (M00010)
* Citrate cycle, second carbon oxidation, 2-oxoglutarate => oxaloacetate (M00011)
* Glyoxylate cycle (M00012)
* Glycolysis, core module involving three-carbon compounds (M00002)
* Pentose phosphate pathway (Pentose phosphate cycle) (M00004)
* PRPP biosynthesis, ribose-5P => PRPP (M00005)
* Pentose phosphate pathway, oxidative phase, glucose-6P => ribulose-5P (M00006)
* Pentose phosphate pathway, non-oxidative phase, fructose-6P => ribose-5P (M00007)
* Entner-Doudoroff pathway, glucose-6P => glyceraldehyde-3P + pyruvate (M00008)
* Citrate cycle (TCA cycle, Krebs cycle) (M00009)
* Glycine cleavage system (M00621)
* Phosphate acetyltransferase-acetate kinase pathway, acetyl-CoA => acetate (M00579)
* Pyruvate oxidation, pyruvate => acetyl-CoA (M00307)
* Methylcitrate cycle (M00982)
